Pyruvate metabolism in Staphylococcus aureus M0946
Subsystem of AGORA2 Staphylococcus aureus M0946, a genome-scale metabolic model of Staphylococcus aureus M0946, version 2.01. It holds 22 reactions and 27 genes.

reaction | equation | compartment | EC | gene rule | PMID
AACGLYDH: aldehyde dehydrogenase (aminoacetaldehyde, nad[c]) | Aminoacetaldehyde + H2O + NAD+ <-> Glycine + 2 H+ + NADH | cytosol | 1.2.1.3 | WUK_RS09825 or WUK_RS10825 | -
ACTD: acetoin dehydrogenase | (R)-Acetoin + NAD+ -> Diacetyl + H+ + NADH | cytosol | 1.1.1.5 | WUK_RS06400 | -
AKGS: 2-Oxogluterate synthase | CO2 + NADH + Succinyl-CoA -> 2-Oxoglutarate + CoA + NAD+ | cytosol | 1.2.4.2, 1.8.1.4, 2.3.1.61 | WUK_RS13860 or WUK_RS13865 | -
ALCD19: alcohol dehydrogenase (glycerol) | D-Glyceraldehyde + H+ + NADH <-> Glycerol + NAD+ | cytosol | 1.1.1.1 | WUK_RS07085 or WUK_RS17705 or WUK_RS06290 | -
DHAPT: Dihydroxyacetone phosphotransferase | glycerone + Phosphoenolpyruvate -> Dihydroxyacetone phosphate + Pyruvate | cytosol | 2.7.1.121 | WUK_RS17470 or WUK_RS17470 or WUK_RS17475 or WUK_RS17480 | -
LDH_D: D-Lactate Dehydrogenase | D-lactate + NAD+ <-> H+ + NADH + Pyruvate | cytosol | 1.1.1.28 | WUK_RS07895 or WUK_RS07725 | -
PFL: pyruvate formate lyase | CoA + Pyruvate -> Acetyl-CoA + Formate | cytosol | 2.3.1.54 | WUK_RS05955 or WUK_RS05950 | -
ACALD: acetaldehyde dehydrogenase (acetylating) | Acetaldehyde + CoA + NAD+ <-> Acetyl-CoA + H+ + NADH | cytosol | 1.2.1.10 | WUK_RS06290 | -
ACCOACL: Acetyl-CoA:carbon-dioxide ligase (ADP-forming) | Acetyl-CoA + Carboxybiotin-carboxyl-carrier protein -> Holocarboxylase (biotin covalent bound to Lys residue of apoC) + Malonyl-CoA | cytosol | 6.4.1.2 | WUK_RS12120 and WUK_RS12115 | -
PTAr: phosphotransacetylase | Acetyl-CoA + phosphate <-> Acetyl phosphate + CoA | cytosol | 2.3.1.8 | WUK_RS17790 | -
ACKr: acetate kinase | Acetate + ATP <-> Acetyl phosphate + ADP | cytosol | 2.7.2.1 | WUK_RS12065 | -
ACYP_2: acylphosphatase (2) | Acetyl phosphate + H2O -> Acetate + H+ + phosphate | cytosol | 3.6.1.7 | WUK_RS13905 | -
POX: pyruvate oxidase | H2O + Pyruvate + Ubiquinone-8 -> Acetate + CO2 + Ubiquinol-8 | cytosol | 1.2.2.2 | WUK_RS07825 or WUK_RS07825 | -
PYRDC: pyruvate decarboxylase | H+ + Pyruvate -> Acetaldehyde + CO2 | cytosol | 4.1.1.1 | WUK_RS06095 | -
GLYOX: Hydroxyacylglutathione Hydrolase | H2O + (R)-S-lactoylglutathionate(1-) -> Reduced glutathione + H+ + D-lactate | cytosol | 3.1.2.6 | WUK_RS12910 | -
D_LACD: D-Lactate dehydrogenase irreversible | 2 Ferricytochrome c + D-lactate -> 2 Ferrocytochrome C + 2 H+ + Pyruvate | cytosol | 1.1.2.4, 1.1.2.5 | WUK_RS07895 or WUK_RS07725 | -
LDH_D2: D-lactate dehydrogenase | D-lactate + Ubiquinone-8 -> Pyruvate + Ubiquinol-8 | cytosol | 1.1.2.4 | WUK_RS07895 or WUK_RS07725 | -
LCADi: Lactaldehyde Dehydrogenase | H2O + (S)-lactaldehyde + NAD+ -> 2 H+ + L-lactate + NADH | cytosol | 1.2.1.22 | WUK_RS06195 | -
L_LACD: L-Lactate dehydrogenase, irreversible | 2 Ferricytochrome c + L-lactate -> 2 Ferrocytochrome C + 2 H+ + Pyruvate | cytosol | - | WUK_RS07535 or WUK_RS05875 | -
L_LACD2: L-Lactate dehydrogenase (ubiquinone) | L-lactate + Ubiquinone-8 -> Pyruvate + Ubiquinol-8 | cytosol | 1.1.2.3 | WUK_RS05875 or WUK_RS07535 | -
L_LACD3: L-Lactate dehydrogenase (menaquinone) | L-lactate + Menaquinone 8 -> Menaquinol 8 + Pyruvate | cytosol | 1.1.2.3 | WUK_RS07535 or WUK_RS05875 | -
ME2: Malic Enzyme (NADP) | L-malate + NADP+ -> CO2 + NADPH + Pyruvate | cytosol | 1.1.1.40 | WUK_RS12110 | -

Genes: WUK_RS09825, WUK_RS10825, WUK_RS06290, WUK_RS12120, WUK_RS12115, WUK_RS12065, WUK_RS06400, WUK_RS13905, WUK_RS13860, WUK_RS13865, WUK_RS07085, WUK_RS17705, WUK_RS17470, WUK_RS17475, WUK_RS17480, WUK_RS07895, WUK_RS07725, WUK_RS12910, WUK_RS06195, WUK_RS07535, WUK_RS05875, WUK_RS12110, WUK_RS05955, WUK_RS05950, WUK_RS07825, WUK_RS17790, WUK_RS06095